A KEGG organism pathway
Organism: Francisella orientalis LADL 07-285A (Prokaryotes > Bacteria > other Gammaproteobacteria > Francisella)
Genes are placed on KEGG's reference pathway by orthology. The organism may not use every step.

[Reactions]
* L-Leucine <=> 4-Methyl-2-oxopentanoate. L-Leucine + 2-Oxoglutarate <=> 4-Methyl-2-oxopentanoate + L-Glutamate (R01090, EC 2.6.1.42). Catalysed by branched-chain amino acid aminotransferase: M973_00605.
* Enzyme N6-(dihydrolipoyl)lysine => Enzyme N6-(lipoyl)lysine. Enzyme N6-(dihydrolipoyl)lysine + NAD+ <=> Enzyme N6-(lipoyl)lysine + NADH + H+ (R07618, EC 1.8.1.4). Catalysed by dihydrolipoyl dehydrogenase: M973_08685.
* 2-Methylacetoacetyl-CoA => Propanoyl-CoA + Acetyl-CoA. Propanoyl-CoA + Acetyl-CoA <=> CoA + 2-Methylacetoacetyl-CoA (R00927, EC 2.3.1.16). Catalysed by acetyl-CoA acyltransferase: M973_08385.
* Acetyl-CoA <=> Acetoacetyl-CoA. 2 Acetyl-CoA <=> CoA + Acetoacetyl-CoA (R00238, EC 2.3.1.16). Catalysed by acetyl-CoA acyltransferase: M973_08385.
* L-Valine <=> 3-Methyl-2-oxobutanoic acid. L-Valine + 2-Oxoglutarate <=> 3-Methyl-2-oxobutanoic acid + L-Glutamate (R01214, EC 2.6.1.42). Catalysed by branched-chain amino acid aminotransferase: M973_00605.
* L-Isoleucine <=> (S)-3-Methyl-2-oxopentanoic acid. L-Isoleucine + 2-Oxoglutarate <=> (S)-3-Methyl-2-oxopentanoic acid + L-Glutamate (R02199, EC 2.6.1.42). Catalysed by branched-chain amino acid aminotransferase: M973_00605.

The pathway described above: Valine, leucine and isoleucine degradation - Francisella orientalis LADL 07-285A
KEGG pathway fnl00280
Class: Metabolism > Amino acid metabolism
